Pathway: Metabolic pathways - Oligella ureolytica (part 2 of 7)
KEGG pathway oue01100
Organism: Oligella ureolytica (Prokaryotes > Bacteria > Betaproteobacteria > Oligella)
Projected from a reference pathway through KEGG orthologs, so not all of it need apply to this organism.

Lysine biosynthesis, DAP dehydrogenase pathway, aspartate => lysine (module M00526, complete in this genome)
(5) 2,3,4,5-Tetrahydrodipicolinate <=> L-2-Amino-6-oxoheptanedioate. L-2-Amino-6-oxoheptanedioate <=> 2,3,4,5-Tetrahydrodipicolinate + H2O (R04336). Non-enzymatic.
(6) L-2-Amino-6-oxoheptanedioate <=> meso-2,6-Diaminoheptanedioate. meso-2,6-Diaminoheptanedioate + NADP+ + H2O <=> L-2-Amino-6-oxoheptanedioate + Ammonia + NADPH + H+ (R02755, EC 1.4.1.16). Catalysed by diaminopimelate dehydrogenase: I6G29_06435.
(7) meso-2,6-Diaminoheptanedioate <=> L-Lysine. meso-2,6-Diaminoheptanedioate <=> L-Lysine + CO2 (R00451, EC 4.1.1.20). Catalysed by diaminopimelate decarboxylase: lysA (I6G29_08550).

Tryptophan biosynthesis, chorismate => tryptophan (module M00023, complete in this genome)
(1) Chorismate <=> Anthranilate. Chorismate + Ammonia <=> Anthranilate + Pyruvate + H2O (R00985, EC 4.1.3.27). Catalysed by anthranilate synthase component I: I6G29_08855; anthranilate synthase component II: I6G29_08850. Alternatively: Chorismate + L-Glutamine <=> Anthranilate + Pyruvate + L-Glutamate (R00986, EC 4.1.3.27). Catalysed by anthranilate synthase component I: I6G29_08855; anthranilate synthase component II: I6G29_08850.
(2) Anthranilate <=> N-(5-Phospho-D-ribosyl)anthranilate. N-(5-Phospho-D-ribosyl)anthranilate + Diphosphate <=> Anthranilate + 5-Phospho-alpha-D-ribose 1-diphosphate (R01073, EC 2.4.2.18). Catalysed by anthranilate phosphoribosyltransferase: trpD (I6G29_08845).
(3) N-(5-Phospho-D-ribosyl)anthranilate <=> 1-(2-Carboxyphenylamino)-1-deoxy-D-ribulose 5-phosphate (R03509, EC 5.3.1.24). Catalysed by phosphoribosylanthranilate isomerase: I6G29_11945.
(4) 1-(2-Carboxyphenylamino)-1-deoxy-D-ribulose 5-phosphate <=> Indoleglycerol phosphate. 1-(2-Carboxyphenylamino)-1-deoxy-D-ribulose 5-phosphate <=> Indoleglycerol phosphate + CO2 + H2O (R03508, EC 4.1.1.48). Catalysed by indole-3-glycerol phosphate synthase: trpC (I6G29_08840).
(5) Indoleglycerol phosphate <=> L-Tryptophan. L-Serine + Indoleglycerol phosphate <=> L-Tryptophan + D-Glyceraldehyde 3-phosphate + H2O (R02722, EC 4.2.1.20). Catalysed by tryptophan synthase alpha chain: I6G29_11690; tryptophan synthase beta chain: trpB (I6G29_11685).

Glyoxylate cycle (module M00012, complete in this genome)
(1) Acetyl-CoA + Oxaloacetate <=> Citrate. Reaction R00351 (I6G29_01885, I6G29_02595, prpC), as in step 1 of module M00009.
(2) Citrate <=> cis-Aconitate. Reaction R01325 (acnA, acnB), as in step 2 of module M00009.
(3) cis-Aconitate <=> Isocitrate. Reaction R01900 (acnA, acnB), as in step 2 of module M00009.
(4) Isocitrate <=> Glyoxylate. Isocitrate <=> Succinate + Glyoxylate (R00479, EC 4.1.3.1). Catalysed by isocitrate/methylisocitrate lyase: I6G29_12380.
(5) Acetyl-CoA + Glyoxylate <=> (S)-Malate. (S)-Malate + CoA <=> Acetyl-CoA + H2O + Glyoxylate (R00472, EC 2.3.3.9). Catalysed by malate synthase: I6G29_12375.
(6) (S)-Malate <=> Oxaloacetate. Reaction R00342 (I6G29_02630), as in step 10 of module M00009.

NAD biosynthesis, aspartate => quinolinate => NAD (module M00115, complete in this genome)
(1) L-Aspartate <=> Iminoaspartate. L-Aspartate + NAD+ <=> Iminoaspartate + NADH + H+ (R07410, EC 1.4.1.21). Catalysed by aspartate dehydrogenase: I6G29_06515. Alternatively: L-Aspartate + NADP+ <=> Iminoaspartate + NADPH + H+ (R07407, EC 1.4.1.21). Catalysed by aspartate dehydrogenase: I6G29_06515.
(2) Iminoaspartate <=> Quinolinate. Quinolinate + 2 H2O + Orthophosphate <=> Iminoaspartate + Glycerone phosphate (R04292, EC 2.5.1.72). Catalysed by quinolinate synthase: nadA (I6G29_11485).
(3) Quinolinate <=> Nicotinate D-ribonucleotide. Nicotinate D-ribonucleotide + Diphosphate + CO2 <=> Quinolinate + 5-Phospho-alpha-D-ribose 1-diphosphate (R03348, EC 2.4.2.19). Catalysed by nicotinate-nucleotide pyrophosphorylase (carboxylating): I6G29_03085, I6G29_11490.
(4) Nicotinate D-ribonucleotide <=> Deamino-NAD+. ATP + Nicotinate D-ribonucleotide <=> Diphosphate + Deamino-NAD+ (R03005, EC 2.7.7.18). Catalysed by nicotinate-nucleotide adenylyltransferase: nadD (I6G29_03335).
(5) Deamino-NAD+ <=> NAD+. ATP + Deamino-NAD+ + L-Glutamine + H2O <=> AMP + Diphosphate + NAD+ + L-Glutamate (R00257, EC 6.3.5.1). Catalysed by NAD+ synthase (glutamine-hydrolysing): I6G29_12450.

Threonine biosynthesis, aspartate => homoserine => threonine (module M00018, complete in this genome)
(1) L-Aspartate <=> 4-Phospho-L-aspartate. Reaction R00480 (I6G29_02695), as in step 1 of module M00526.
(2) 4-Phospho-L-aspartate <=> L-Aspartate 4-semialdehyde. Reaction R02291 (asd), as in step 2 of module M00526.
(3) L-Aspartate 4-semialdehyde <=> L-Homoserine. L-Homoserine + NAD+ <=> L-Aspartate 4-semialdehyde + NADH + H+ (R01773, EC 1.1.1.3). Catalysed by homoserine dehydrogenase: I6G29_12250. Alternatively: L-Homoserine + NADP+ <=> L-Aspartate 4-semialdehyde + NADPH + H+ (R01775, EC 1.1.1.3). Catalysed by homoserine dehydrogenase: I6G29_12250.
(4) L-Homoserine <=> O-Phospho-L-homoserine. ATP + L-Homoserine <=> ADP + O-Phospho-L-homoserine (R01771, EC 2.7.1.39). Catalysed by homoserine kinase type II: I6G29_00340.
(5) O-Phospho-L-homoserine <=> L-Threonine. O-Phospho-L-homoserine + H2O <=> L-Threonine + Orthophosphate (R01466, EC 4.2.3.1). Catalysed by threonine synthase: I6G29_12255.

Pyrimidine deoxyribonucleotide biosynthesis, UDP => dTTP (module M00938, complete in this genome)
(1) UDP <=> dUDP. Reaction R02018 (nrdA, nrdB), as in step 7 of module M00053.
(2) dUDP <=> dUTP. Reaction R02331 (ndk), as in step 8 of module M00053.
(3) dUTP <=> dUMP. dUTP + H2O <=> dUMP + Diphosphate (R02100, EC 3.6.1.23). Catalysed by dUTP diphosphatase: dut (I6G29_02305).
(4) dUMP <=> dTMP. dUMP + 5,10-Methylenetetrahydrofolate <=> Dihydrofolate + dTMP (R02101, EC 2.1.1.45). Catalysed by thymidylate synthase: I6G29_04585.
(5) dTMP <=> dTDP. ATP + dTMP <=> ADP + dTDP (R02094, EC 2.7.4.9). Catalysed by dTMP kinase: I6G29_00550.
(6) dTDP <=> dTTP. ATP + dTDP <=> ADP + dTTP (R02093, EC 2.7.4.6). Catalysed by nucleoside-diphosphate kinase: ndk.

Ornithine biosynthesis, glutamate => ornithine (module M00028, complete in this genome)
(1) L-Glutamate <=> N-Acetyl-L-glutamate. Acetyl-CoA + L-Glutamate <=> CoA + N-Acetyl-L-glutamate (R00259, EC 2.3.1.1). Catalysed by glutamate N-acetyltransferase / amino-acid N-acetyltransferase: argJ (I6G29_05250); amino-acid N-acetyltransferase: argA (I6G29_02245).
(2) N-Acetyl-L-glutamate <=> N-Acetyl-L-glutamate 5-phosphate. ATP + N-Acetyl-L-glutamate <=> ADP + N-Acetyl-L-glutamate 5-phosphate (R02649, EC 2.7.2.8). Catalysed by acetylglutamate kinase: argB (I6G29_05680).
(3) N-Acetyl-L-glutamate 5-phosphate <=> N-Acetyl-L-glutamate 5-semialdehyde. N-Acetyl-L-glutamate 5-semialdehyde + Orthophosphate + NADP+ <=> N-Acetyl-L-glutamate 5-phosphate + NADPH + H+ (R03443, EC 1.2.1.38). Catalysed by N-acetyl-gamma-glutamyl-phosphate reductase: I6G29_05085.
(4) N-Acetyl-L-glutamate 5-semialdehyde <=> N-Acetylornithine. N-Acetylornithine + 2-Oxoglutarate <=> N-Acetyl-L-glutamate 5-semialdehyde + L-Glutamate (R02283, EC 2.6.1.11). Catalysed by acetylornithine/N-succinyldiaminopimelate aminotransferase: I6G29_06765.
(5) N-Acetylornithine <=> L-Ornithine. N-Acetylornithine + L-Glutamate <=> L-Ornithine + N-Acetyl-L-glutamate (R02282, EC 2.3.1.35). Catalysed by glutamate N-acetyltransferase / amino-acid N-acetyltransferase: argJ.

Guanine ribonucleotide biosynthesis, IMP => GDP,GTP (module M00050, complete in this genome)
(1) IMP <=> Xanthosine 5'-phosphate. IMP + NAD+ + H2O <=> Xanthosine 5'-phosphate + NADH + H+ (R01130, EC 1.1.1.205). Catalysed by IMP dehydrogenase: guaB (I6G29_12795).
(2) Xanthosine 5'-phosphate <=> GMP. ATP + Xanthosine 5'-phosphate + Ammonia <=> AMP + Diphosphate + GMP (R01230, EC 6.3.5.2). Catalysed by GMP synthase (glutamine-hydrolysing): guaA (I6G29_12800). Alternatively: ATP + Xanthosine 5'-phosphate + L-Glutamine + H2O <=> AMP + Diphosphate + GMP + L-Glutamate (R01231, EC 6.3.5.2). Catalysed by GMP synthase (glutamine-hydrolysing): guaA.
(3) GMP <=> GDP. ATP + GMP <=> ADP + GDP (R00332, EC 2.7.4.8). Catalysed by guanylate kinase: gmk (I6G29_13490).
(4) GDP <=> GTP. ATP + GDP <=> ADP + GTP (R00330, EC 2.7.4.6). Catalysed by nucleoside-diphosphate kinase: ndk.

Pyrimidine ribonucleotide biosynthesis, UMP => UDP/UTP,CDP/CTP (module M00052, complete in this genome)
(1) UMP <=> UDP. ATP + UMP <=> ADP + UDP (R00158, EC 2.7.4.22). Catalysed by uridylate kinase: I6G29_00675.
(2) UDP <=> UTP. ATP + UDP <=> ADP + UTP (R00156, EC 2.7.4.6). Catalysed by nucleoside-diphosphate kinase: ndk.
(3) UTP <=> CTP. ATP + UTP + Ammonia <=> ADP + Orthophosphate + CTP (R00571, EC 6.3.4.2). Catalysed by CTP synthase: I6G29_01160. Alternatively: ATP + UTP + L-Glutamine + H2O <=> ADP + Orthophosphate + CTP + L-Glutamate (R00573, EC 6.3.4.2). Catalysed by CTP synthase: I6G29_01160.
(4) CTP <=> CDP. ATP + CDP <=> ADP + CTP (R00570, EC 2.7.4.6). Catalysed by nucleoside-diphosphate kinase: ndk.

Pentose phosphate pathway, non-oxidative phase, fructose-6P => ribose-5P (module M00007, complete in this genome)
(1) D-Fructose 6-phosphate + D-Glyceraldehyde 3-phosphate <=> D-Erythrose 4-phosphate + D-Xylulose 5-phosphate (R01067, EC 2.2.1.1). Catalysed by transketolase: tkt (I6G29_03910).
(2) D-Erythrose 4-phosphate + D-Fructose 6-phosphate <=> Sedoheptulose 7-phosphate + D-Glyceraldehyde 3-phosphate. Sedoheptulose 7-phosphate + D-Glyceraldehyde 3-phosphate <=> D-Erythrose 4-phosphate + D-Fructose 6-phosphate (R08575, EC 2.2.1.2). Catalysed by transaldolase: tal (I6G29_03465).
(3) Sedoheptulose 7-phosphate + D-Glyceraldehyde 3-phosphate <=> D-Ribose 5-phosphate + D-Xylulose 5-phosphate (R01641, EC 2.2.1.1). Catalysed by transketolase: tkt.
(4) D-Xylulose 5-phosphate <=> D-Ribulose 5-phosphate. D-Ribulose 5-phosphate <=> D-Xylulose 5-phosphate (R01529, EC 5.1.3.1). Catalysed by ribulose-phosphate 3-epimerase: rpe (I6G29_08865).
(5) D-Ribulose 5-phosphate <=> D-Ribose 5-phosphate. D-Ribose 5-phosphate <=> D-Ribulose 5-phosphate (R01056, EC 5.3.1.6). Catalysed by ribose 5-phosphate isomerase A: rpiA (I6G29_12320).

Coenzyme A biosynthesis, pantothenate => CoA (module M00120, complete in this genome)
(1) Pantothenate <=> D-4'-Phosphopantothenate. ATP + Pantothenate <=> ADP + D-4'-Phosphopantothenate (R03018, EC 2.7.1.33). Catalysed by type III pantothenate kinase: I6G29_05820.
(2) D-4'-Phosphopantothenate <=> (R)-4'-Phosphopantothenoyl-L-cysteine. CTP + D-4'-Phosphopantothenate + L-Cysteine <=> CMP + Diphosphate + (R)-4'-Phosphopantothenoyl-L-cysteine (R04231, EC 6.3.2.5). Catalysed by phosphopantothenoylcysteine decarboxylase / phosphopantothenate---cysteine ligase: coaBC (I6G29_02290).
(3) (R)-4'-Phosphopantothenoyl-L-cysteine <=> Pantetheine 4'-phosphate. (R)-4'-Phosphopantothenoyl-L-cysteine <=> Pantetheine 4'-phosphate + CO2 (R03269, EC 4.1.1.36). Catalysed by phosphopantothenoylcysteine decarboxylase / phosphopantothenate---cysteine ligase: coaBC.
(4) Pantetheine 4'-phosphate <=> Dephospho-CoA. ATP + Pantetheine 4'-phosphate <=> Diphosphate + Dephospho-CoA (R03035, EC 2.7.7.3). Catalysed by pantetheine-phosphate adenylyltransferase: coaD (I6G29_04465).
(5) Dephospho-CoA <=> CoA. ATP + Dephospho-CoA <=> ADP + CoA (R00130, EC 2.7.1.24). Catalysed by dephospho-CoA kinase: I6G29_05750.

Molybdenum cofactor biosynthesis, GTP => molybdenum cofactor (module M00880, complete in this genome)
(1) GTP <=> (8S)-3',8-Cyclo-7,8-dihydroguanosine 5'-triphosphate. GTP + S-Adenosyl-L-methionine + Reduced acceptor <=> (8S)-3',8-Cyclo-7,8-dihydroguanosine 5'-triphosphate + 5'-Deoxyadenosine + L-Methionine + Acceptor (R09394, EC 4.1.99.22). Catalysed by GTP 3',8-cyclase: moaA (I6G29_00530).
(2) (8S)-3',8-Cyclo-7,8-dihydroguanosine 5'-triphosphate <=> Precursor Z. (8S)-3',8-Cyclo-7,8-dihydroguanosine 5'-triphosphate + H2O <=> Precursor Z + Diphosphate (R11372, EC 4.6.1.17). Catalysed by cyclic pyranopterin monophosphate synthase: moaC (I6G29_00520).
(3) Precursor Z <=> Molybdopterin. Precursor Z + 2 Thiocarboxy-[sulfur-carrier protein] <=> Molybdopterin + 2 Sulfur-carrier protein (R09395, EC 2.8.1.12). Catalysed by molybdopterin synthase catalytic subunit: I6G29_00490.
(4) Molybdopterin <=> Adenylated molybdopterin. ATP + Molybdopterin <=> Diphosphate + Adenylated molybdopterin (R09726, EC 2.7.7.75). Catalysed by molybdopterin adenylyltransferase: mog (I6G29_00525).
(5) Adenylated molybdopterin <=> Molybdoenzyme molybdenum cofactor. Adenylated molybdopterin + Molybdate <=> Molybdoenzyme molybdenum cofactor + AMP + H2O (R09735, EC 2.10.1.1). Catalysed by molybdopterin molybdotransferase: I6G29_00500.

UDP-ManNAc3NAcA biosynthesis, UDP-GlcNAc => UDP-ManNAc3NAcA (module M01035, complete in this genome)
(1) UDP-N-acetyl-alpha-D-glucosamine <=> UDP-N-acetyl-2-amino-2-deoxy-D-glucuronate. UDP-N-acetyl-alpha-D-glucosamine + 2 NAD+ + H2O <=> UDP-N-acetyl-2-amino-2-deoxy-D-glucuronate + 2 NADH + 2 H+ (R00421, EC 1.1.1.136). Catalysed by UDP-N-acetyl-D-glucosamine/UDP-N-acetyl-D-galactosamine dehydrogenase: tviB (I6G29_01510), tviB (I6G29_04570).
(2) UDP-N-acetyl-2-amino-2-deoxy-D-glucuronate <=> UDP-2-acetamido-2-deoxy-alpha-D-ribo-hex-3-uluronate. UDP-N-acetyl-2-amino-2-deoxy-D-glucuronate + NAD+ <=> UDP-2-acetamido-2-deoxy-alpha-D-ribo-hex-3-uluronate + NADH + H+ (R10140, EC 1.1.1.335). Catalysed by UDP-N-acetyl-2-amino-2-deoxyglucuronate dehydrogenase: I6G29_01505.
(3) UDP-2-acetamido-2-deoxy-alpha-D-ribo-hex-3-uluronate <=> UDP-2-acetamido-3-amino-2,3-dideoxy-alpha-D-glucuronate. UDP-2-acetamido-2-deoxy-alpha-D-ribo-hex-3-uluronate + L-Glutamate <=> UDP-2-acetamido-3-amino-2,3-dideoxy-alpha-D-glucuronate + 2-Oxoglutarate (R10141, EC 2.6.1.98). Catalysed by UDP-2-acetamido-2-deoxy-ribo-hexuluronate aminotransferase: I6G29_01495.
(4) UDP-2-acetamido-3-amino-2,3-dideoxy-alpha-D-glucuronate <=> UDP-2,3-diacetamido-2,3-dideoxy-alpha-D-glucuronate. Acetyl-CoA + UDP-2-acetamido-3-amino-2,3-dideoxy-alpha-D-glucuronate <=> CoA + UDP-2,3-diacetamido-2,3-dideoxy-alpha-D-glucuronate (R10100, EC 2.3.1.201). Catalysed by UDP-2-acetamido-3-amino-2,3-dideoxy-glucuronate N-acetyltransferase: I6G29_01400, wbpD (I6G29_01500).
(5) UDP-2,3-diacetamido-2,3-dideoxy-alpha-D-glucuronate <=> UDP-2,3-diacetamido-2,3-dideoxy-alpha-D-mannuronate (R09600, EC 5.1.3.23). Catalysed by UDP-GlcNAc3NAcA epimerase: wecB (I6G29_01430).

Adenine ribonucleotide biosynthesis, IMP => ADP,ATP (module M00049, complete in this genome)
(1) IMP <=> N6-(1,2-Dicarboxyethyl)-AMP. GTP + IMP + L-Aspartate <=> GDP + Orthophosphate + N6-(1,2-Dicarboxyethyl)-AMP (R01135, EC 6.3.4.4). Catalysed by adenylosuccinate synthase: I6G29_13370.
(2) N6-(1,2-Dicarboxyethyl)-AMP <=> AMP. N6-(1,2-Dicarboxyethyl)-AMP <=> Fumarate + AMP (R01083, EC 4.3.2.2). Catalysed by adenylosuccinate lyase: purB.
(3) AMP <=> ADP. ATP + AMP <=> 2 ADP (R00127, EC 2.7.4.3). Catalysed by adenylate kinase: adk (I6G29_11585).
(4) ADP <=> ATP. ATP + NDP <=> ADP + Nucleoside triphosphate (R00331, EC 2.7.4.6). Catalysed by nucleoside-diphosphate kinase: ndk.

CMP-KDO biosynthesis, ribulose-5P => CMP-KDO (module M00063, complete in this genome)
(1) D-Ribulose 5-phosphate <=> D-Arabinose 5-phosphate. D-Arabinose 5-phosphate <=> D-Ribulose 5-phosphate (R01530, EC 5.3.1.13). Catalysed by arabinose-5-phosphate isomerase: I6G29_04690.
(2) D-Arabinose 5-phosphate <=> 3-Deoxy-D-manno-octulosonate 8-phosphate. 3-Deoxy-D-manno-octulosonate 8-phosphate + Orthophosphate <=> Phosphoenolpyruvate + D-Arabinose 5-phosphate + H2O (R03254, EC 2.5.1.55). Catalysed by 2-dehydro-3-deoxyphosphooctonate aldolase (KDO 8-P synthase): kdsA (I6G29_01155).
(3) 3-Deoxy-D-manno-octulosonate 8-phosphate <=> 3-Deoxy-D-manno-octulosonate. 3-Deoxy-D-manno-octulosonate 8-phosphate + H2O <=> 3-Deoxy-D-manno-octulosonate + Orthophosphate (R03350, EC 3.1.3.45). Catalysed by 3-deoxy-D-manno-octulosonate 8-phosphate phosphatase (KDO 8-P phosphatase): I6G29_04695.
(4) 3-Deoxy-D-manno-octulosonate <=> CMP-3-deoxy-D-manno-octulosonate. CTP + 3-Deoxy-D-manno-octulosonate <=> Diphosphate + CMP-3-deoxy-D-manno-octulosonate (R03351, EC 2.7.7.38). Catalysed by 3-deoxy-manno-octulosonate cytidylyltransferase (CMP-KDO synthetase): kdsB (I6G29_11590).

Glycine cleavage system (module M00621, complete in this genome)
(1) Glycine + Lipoylprotein <=> [Protein]-S8-aminomethyldihydrolipoyllysine + CO2 (R03425, EC 1.4.4.2). Catalysed by glycine cleavage system P protein (glycine dehydrogenase): gcvP (I6G29_05525).
(2) [Protein]-S8-aminomethyldihydrolipoyllysine + Tetrahydrofolate <=> Dihydrolipoylprotein + 5,10-Methylenetetrahydrofolate + Ammonia (R04125, EC 2.1.2.10). Catalysed by glycine cleavage system T protein (aminomethyltransferase): gcvT (I6G29_05535).
(3) Dihydrolipoylprotein <=> Lipoylprotein. Dihydrolipoylprotein + NAD+ <=> Lipoylprotein + NADH + H+ (R03815, EC 1.8.1.4). Catalysed by dihydrolipoyl dehydrogenase: lpdA, I6G29_09175.
(4) From the substrate of step 2: Glycine + Tetrahydrofolate <=> Ammonia + 5,10-Methylenetetrahydrofolate. Glycine + Tetrahydrofolate + NAD+ <=> 5,10-Methylenetetrahydrofolate + Ammonia + CO2 + NADH + H+ (R01221, EC 1.4.1.27). Catalysed by glycine cleavage system P protein (glycine dehydrogenase): gcvP; dihydrolipoyl dehydrogenase: lpdA, I6G29_09175; glycine cleavage system T protein (aminomethyltransferase): gcvT; glycine cleavage system H protein: gcvH (I6G29_05530).

Catechol ortho-cleavage, catechol => 3-oxoadipate (module M00568, complete in this genome)
(1) Catechol <=> cis,cis-Muconate. Catechol + Oxygen <=> cis,cis-Muconate (R00817, EC 1.13.11.1). Catalysed by catechol 1,2-dioxygenase: catA (I6G29_06990).
(2) cis,cis-Muconate <=> (S)-5-Oxo-2,5-dihydrofuran-2-acetate (R06989, EC 5.5.1.1). Catalysed by muconate cycloisomerase: I6G29_06985.
(3) (S)-5-Oxo-2,5-dihydrofuran-2-acetate <=> 2-Oxo-2,3-dihydrofuran-5-acetate (R06990, EC 5.3.3.4). Catalysed by muconolactone D-isomerase: catC (I6G29_07040).
(4) 2-Oxo-2,3-dihydrofuran-5-acetate <=> 3-Oxoadipate. 2-Oxo-2,3-dihydrofuran-5-acetate + H2O <=> 3-Oxoadipate (R02991, EC 3.1.1.24). Catalysed by 3-oxoadipate enol-lactonase: pcaD (I6G29_07035).

Leucine biosynthesis, 2-oxoisovalerate => 2-oxoisocaproate (module M00432, complete in this genome)
(1) 3-Methyl-2-oxobutanoic acid + Acetyl-CoA <=> alpha-Isopropylmalate. alpha-Isopropylmalate + CoA <=> Acetyl-CoA + 3-Methyl-2-oxobutanoic acid + H2O (R01213, EC 2.3.3.13). Catalysed by 2-isopropylmalate synthase: leuA (I6G29_07615).
(2) alpha-Isopropylmalate => (2R,3S)-3-Isopropylmalate. alpha-Isopropylmalate <=> 2-Isopropylmaleate + H2O (R03968, EC 4.2.1.33). Catalysed by 3-isopropylmalate/(R)-2-methylmalate dehydratase large subunit: leuC (I6G29_00300), I6G29_01820; 3-isopropylmalate/(R)-2-methylmalate dehydratase small subunit: leuD (I6G29_00305). Then: (2R,3S)-3-Isopropylmalate <=> 2-Isopropylmaleate + H2O (R04001, EC 4.2.1.33). Catalysed by 3-isopropylmalate/(R)-2-methylmalate dehydratase large subunit: leuC, I6G29_01820; 3-isopropylmalate/(R)-2-methylmalate dehydratase small subunit: leuD.
(3) (2R,3S)-3-Isopropylmalate <=> 4-Methyl-2-oxopentanoate. (2R,3S)-3-Isopropylmalate + NAD+ <=> (2S)-2-Isopropyl-3-oxosuccinate + NADH + H+ (R04426, EC 1.1.1.85). Catalysed by 3-isopropylmalate dehydrogenase: leuB (I6G29_00310). Then: 4-Methyl-2-oxopentanoate + CO2 <=> (2S)-2-Isopropyl-3-oxosuccinate (R01652). Non-enzymatic.

Fatty acid biosynthesis, initiation (module M00082, complete in this genome)
(1) Acetyl-CoA <=> Malonyl-CoA. ATP + Acetyl-CoA + HCO3- <=> ADP + Orthophosphate + Malonyl-CoA (R00742, EC 6.4.1.2). Catalysed by acetyl-CoA carboxylase, biotin carboxylase subunit: accC (I6G29_05160); acetyl-CoA carboxylase carboxyl transferase subunit alpha: I6G29_11835; acetyl-CoA carboxylase carboxyl transferase subunit beta: I6G29_11695; acetyl-CoA carboxylase biotin carboxyl carrier protein: I6G29_05165.
(2) Malonyl-CoA <=> Malonyl-[acyl-carrier protein]. Malonyl-CoA + Acyl-carrier protein <=> CoA + Malonyl-[acyl-carrier protein] (R01626, EC 2.3.1.39). Catalysed by [acyl-carrier-protein] S-malonyltransferase: fabD (I6G29_10850).
(3) From the substrate of step 1: Acetyl-CoA <=> Acetyl-[acyl-carrier protein]. Reaction R01624. No gene is listed for this step.
(4) Acetyl-[acyl-carrier protein] + Malonyl-[acyl-carrier protein] <=> Acetoacetyl-[acp]. Reaction R04355 (fabF), as in step 1 of module M00083.
  Alternative to steps 3-4: Acetyl-CoA + Malonyl-[acyl-carrier protein] <=> Acetoacetyl-[acp]. Acetyl-CoA + Malonyl-[acyl-carrier protein] <=> Acetoacetyl-[acp] + CoA + CO2 (R10707, EC 2.3.1.180). Catalysed by 3-oxoacyl-[acyl-carrier-protein] synthase III: I6G29_10845.

dTDP-L-Rha biosynthesis, Glc-1P => dTDP-L-Rha (module M00793, complete in this genome)
(1) D-Glucose 1-phosphate <=> dTDP-glucose. dTTP + D-Glucose 1-phosphate <=> Diphosphate + dTDP-glucose (R02328, EC 2.7.7.24). Catalysed by glucose-1-phosphate thymidylyltransferase: rfbA (I6G29_01410).
(2) dTDP-glucose <=> dTDP-4-oxo-6-deoxy-D-glucose. dTDP-glucose <=> dTDP-4-oxo-6-deoxy-D-glucose + H2O (R06513, EC 4.2.1.46). Catalysed by dTDP-glucose 4,6-dehydratase: I6G29_01415, rfbB (I6G29_08725).
(3) dTDP-4-oxo-6-deoxy-D-glucose <=> dTDP-4-dehydro-beta-L-rhamnose (R06514, EC 5.1.3.13). Catalysed by dTDP-4-dehydrorhamnose 3,5-epimerase: rfbC (I6G29_08730).
(4) dTDP-4-dehydro-beta-L-rhamnose <=> dTDP-L-rhamnose. dTDP-L-rhamnose + NADP+ <=> dTDP-4-dehydro-beta-L-rhamnose + NADPH + H+ (R02777, EC 1.1.1.133). Catalysed by dTDP-4-dehydrorhamnose reductase: rfbD (I6G29_08705).

Lipoic acid biosynthesis, plants and bacteria, octanoyl-ACP => dihydrolipoyl-E2/H (module M00881, complete in this genome)
(1) Octanoyl-[acp] <=> [Lipoyl-carrier protein E2]-N6-octanoyl-L-lysine. Octanoyl-[acp] + Lipoyl-carrier protein E2 <=> [Lipoyl-carrier protein E2]-N6-octanoyl-L-lysine + Acyl-carrier protein (R12427, EC 2.3.1.181). Catalysed by lipoyl(octanoyl) transferase: lipB (I6G29_05795).
(2) [Lipoyl-carrier protein E2]-N6-octanoyl-L-lysine <=> Enzyme N6-(dihydrolipoyl)lysine. [Lipoyl-carrier protein E2]-N6-octanoyl-L-lysine + [Fe-S] cluster scaffold protein carrying a [4Fe-4S]2+ cluster + 2 S-Adenosyl-L-methionine + 2 Reduced [2Fe-2S] ferredoxin + 8 H+ <=> Enzyme N6-(dihydrolipoyl)lysine + [Fe-S] cluster scaffold protein + 2 Hydrogen sulfide + 4 Fe2+ + 2 L-Methionine + 2 5'-Deoxyadenosine + 2 Oxidized [2Fe-2S] ferredoxin (R12423, EC 2.8.1.8). Catalysed by lipoyl synthase: lipA (I6G29_05790).
(3) From the substrate of step 1: Octanoyl-[acp] <=> [Glycine cleavage system H]-N6-octanoyl-L-lysine. Octanoyl-[acp] + Glycine cleavage system H <=> [Glycine cleavage system H]-N6-octanoyl-L-lysine + Acyl-carrier protein (R12428, EC 2.3.1.181). Catalysed by lipoyl(octanoyl) transferase: lipB.
(4) [Glycine cleavage system H]-N6-octanoyl-L-lysine <=> Dihydrolipoylprotein. [Glycine cleavage system H]-N6-octanoyl-L-lysine + [Fe-S] cluster scaffold protein carrying a [4Fe-4S]2+ cluster + 2 S-Adenosyl-L-methionine + 2 Reduced [2Fe-2S] ferredoxin + 8 H+ <=> Dihydrolipoylprotein + [Fe-S] cluster scaffold protein + 2 Hydrogen sulfide + 4 Fe2+ + 2 L-Methionine + 2 5'-Deoxyadenosine + 2 Oxidized [2Fe-2S] ferredoxin (R12424, EC 2.8.1.8). Catalysed by lipoyl synthase: lipA.

UDP-GalNAcA biosynthesis, UDP-GlcNAc => UDP-GalNAcA (module M01036, complete in this genome)
(1) UDP-N-acetyl-alpha-D-glucosamine <=> UDP-N-acetyl-2-amino-2-deoxy-D-glucuronate. Reaction R00421 (tviB), as in step 1 of module M01035.
(2) UDP-N-acetyl-2-amino-2-deoxy-D-glucuronate <=> UDP-N-acetyl-D-galactosaminuronic acid (R08706, EC 5.1.3.45). Catalysed by UDP-N-acetylglucosamine/UDP-N-acetyl-alpha-D-glucosaminouronate 4-epimerase: tviC (I6G29_04565).
(3) From the substrate of step 1: UDP-N-acetyl-alpha-D-glucosamine <=> UDP-N-acetyl-D-galactosamine (R00418, EC 5.1.3.7). Catalysed by UDP-N-acetylglucosamine/UDP-N-acetyl-alpha-D-glucosaminouronate 4-epimerase: tviC.
(4) UDP-N-acetyl-D-galactosamine <=> UDP-N-acetyl-D-galactosaminuronic acid. UDP-N-acetyl-D-galactosamine + 2 NAD+ + H2O <=> UDP-N-acetyl-D-galactosaminuronic acid + 2 NADH + 2 H+ (R06894, EC 1.1.1.-). Catalysed by UDP-N-acetyl-D-glucosamine/UDP-N-acetyl-D-galactosamine dehydrogenase: tviB.

UDP-MurNAc biosynthesis, anhMurNAc => UDP-MurNAc (module M00996, complete in this genome)
(1) 1,6-Anhydro-N-acetyl-beta-muramate <=> N-Acetylmuramic acid 6-phosphate. ATP + 1,6-Anhydro-N-acetyl-beta-muramate + H2O <=> ADP + N-Acetylmuramic acid 6-phosphate (R12755, EC 2.7.1.170). Catalysed by anhydro-N-acetylmuramic acid kinase: I6G29_05070.
(2) N-Acetylmuramic acid 6-phosphate <=> N-Acetylmuramate. N-Acetylmuramic acid 6-phosphate + H2O <=> N-Acetylmuramate + Orthophosphate (R11785, EC 3.1.3.105). Catalysed by N-acetyl-D-muramate 6-phosphate phosphatase: I6G29_12500.
(3) N-Acetylmuramate <=> N-Acetylmuramic acid alpha-1-phosphate. N-Acetylmuramate + ATP <=> N-Acetylmuramic acid alpha-1-phosphate + ADP (R11024, EC 2.7.1.221). Catalysed by N-acetylmuramate 1-kinase: I6G29_03610.
(4) N-Acetylmuramic acid alpha-1-phosphate <=> UDP-N-acetylmuramate. N-Acetylmuramic acid alpha-1-phosphate + UTP <=> UDP-N-acetylmuramate + Diphosphate (R11025, EC 2.7.7.99). Catalysed by N-acetyl-alpha-D-muramate 1-phosphate uridylyltransferase: I6G29_03615.

Serine biosynthesis, glycerate-3P => serine (module M00020, complete in this genome)
(1) 3-Phospho-D-glycerate <=> 3-Phosphonooxypyruvate. 3-Phospho-D-glycerate + NAD+ <=> 3-Phosphonooxypyruvate + NADH + H+ (R01513, EC 1.1.1.95). Catalysed by D-3-phosphoglycerate dehydrogenase / 2-oxoglutarate reductase: serA (I6G29_06945).
(2) 3-Phosphonooxypyruvate <=> O-Phospho-L-serine. O-Phospho-L-serine + 2-Oxoglutarate <=> 3-Phosphonooxypyruvate + L-Glutamate (R04173, EC 2.6.1.52). Catalysed by phosphoserine aminotransferase: serC (I6G29_12520).
(3) O-Phospho-L-serine <=> L-Serine. O-Phospho-L-serine + H2O <=> L-Serine + Orthophosphate (R00582, EC 3.1.3.3). Catalysed by phosphoserine phosphatase: serB (I6G29_02455).

Phenylalanine biosynthesis, chorismate => phenylpyruvate => phenylalanine (module M00024, complete in this genome)
(1) Chorismate <=> Prephenate (R01715, EC 5.4.99.5). Catalysed by chorismate mutase / prephenate dehydratase: pheA (I6G29_12525).
(2) Prephenate <=> Phenylpyruvate. Prephenate <=> Phenylpyruvate + H2O + CO2 (R01373, EC 4.2.1.51). Catalysed by chorismate mutase / prephenate dehydratase: pheA.
(3) Phenylpyruvate <=> L-Phenylalanine. L-Phenylalanine + 2-Oxoglutarate <=> Phenylpyruvate + L-Glutamate (R00694, EC 2.6.1.57, 2.6.1.9). Catalysed by histidinol-phosphate aminotransferase: I6G29_13340; aromatic-amino-acid transaminase: I6G29_12405.

Tyrosine biosynthesis, chorismate => HPP => tyrosine (module M00025, complete in this genome)
(1) Chorismate <=> Prephenate. Reaction R01715 (pheA), as in step 1 of module M00024.
(2) Prephenate <=> 3-(4-Hydroxyphenyl)pyruvate. Prephenate + NAD+ <=> 3-(4-Hydroxyphenyl)pyruvate + CO2 + NADH + H+ (R01728, EC 1.3.1.12). Catalysed by prephenate dehydrogenase: I6G29_12530.
(3) 3-(4-Hydroxyphenyl)pyruvate <=> L-Tyrosine. L-Tyrosine + 2-Oxoglutarate <=> 3-(4-Hydroxyphenyl)pyruvate + L-Glutamate (R00734, EC 2.6.1.57, 2.6.1.9). Catalysed by histidinol-phosphate aminotransferase: I6G29_13340; aromatic-amino-acid transaminase: I6G29_12405.

Proline biosynthesis, glutamate => proline (module M00015, complete in this genome)
(1) L-Glutamate <=> L-Glutamyl 5-phosphate. ATP + L-Glutamate <=> ADP + L-Glutamyl 5-phosphate (R00239, EC 2.7.2.11). Catalysed by glutamate 5-kinase: I6G29_05270.
(2) L-Glutamyl 5-phosphate <=> L-Glutamate 5-semialdehyde. L-Glutamate 5-semialdehyde + Orthophosphate + NADP+ <=> L-Glutamyl 5-phosphate + NADPH + H+ (R03313, EC 1.2.1.41). Catalysed by glutamate-5-semialdehyde dehydrogenase: I6G29_12665.
(3) L-Glutamate 5-semialdehyde <=> (S)-1-Pyrroline-5-carboxylate. L-Glutamate 5-semialdehyde <=> (S)-1-Pyrroline-5-carboxylate + H2O (R03314). Non-enzymatic.
(4) (S)-1-Pyrroline-5-carboxylate <=> L-Proline. L-Proline + NADP+ <=> (S)-1-Pyrroline-5-carboxylate + NADPH + H+ (R01251, EC 1.5.1.2). Catalysed by pyrroline-5-carboxylate reductase: I6G29_00800.

Phosphatidylethanolamine (PE) biosynthesis, PA => PS => PE (module M00093, complete in this genome)
(1) Phosphatidate <=> CDP-diacylglycerol. CTP + Phosphatidate <=> Diphosphate + CDP-diacylglycerol (R01799, EC 2.7.7.41). Catalysed by phosphatidate cytidylyltransferase: I6G29_00660.
(2) CDP-diacylglycerol <=> Phosphatidylserine. CDP-diacylglycerol + L-Serine <=> CMP + Phosphatidylserine (R01800, EC 2.7.8.8). Catalysed by CDP-diacylglycerol---serine O-phosphatidyltransferase: pssA (I6G29_04245).
(3) Phosphatidylserine <=> Phosphatidylethanolamine. Phosphatidylserine <=> Phosphatidylethanolamine + CO2 (R02055, EC 4.1.1.65). Catalysed by phosphatidylserine decarboxylase: I6G29_04250.

Arginine biosynthesis, ornithine => arginine (module M00844, complete in this genome)
(1) Carbamoyl phosphate + L-Ornithine <=> L-Citrulline. Carbamoyl phosphate + L-Ornithine <=> Orthophosphate + L-Citrulline (R01398, EC 2.1.3.3). Catalysed by ornithine carbamoyltransferase: argF (I6G29_11565).
(2) L-Citrulline + L-Aspartate <=> N-(L-Arginino)succinate. ATP + L-Citrulline + L-Aspartate <=> AMP + Diphosphate + N-(L-Arginino)succinate (R01954, EC 6.3.4.5). Catalysed by argininosuccinate synthase: argG (I6G29_02645).
(3) N-(L-Arginino)succinate <=> L-Arginine + Fumarate. N-(L-Arginino)succinate <=> Fumarate + L-Arginine (R01086, EC 4.3.2.1). Catalysed by argininosuccinate lyase: argH (I6G29_12445).

Cysteine biosynthesis, serine => cysteine (module M00021, complete in this genome)
(1) L-Serine <=> O-Acetyl-L-serine. L-Serine + Acetyl-CoA <=> O-Acetyl-L-serine + CoA (R00586, EC 2.3.1.30). Catalysed by serine O-acetyltransferase: I6G29_05720.
(2) O-Acetyl-L-serine + Hydrogen sulfide <=> L-Cysteine. O-Acetyl-L-serine + Hydrogen sulfide <=> L-Cysteine + Acetate (R00897, EC 2.5.1.47). Catalysed by cysteine synthase: cysK (I6G29_04715).

Glutathione biosynthesis, glutamate => glutathione (module M00118, complete in this genome)
(1) L-Glutamate <=> gamma-L-Glutamyl-L-cysteine. ATP + L-Glutamate + L-Cysteine <=> ADP + Orthophosphate + gamma-L-Glutamyl-L-cysteine (R00894, EC 6.3.2.2). Catalysed by glutamate---cysteine ligase: I6G29_09020.
(2) gamma-L-Glutamyl-L-cysteine <=> Glutathione. ATP + gamma-L-Glutamyl-L-cysteine + Glycine <=> ADP + Orthophosphate + Glutathione (R00497, EC 6.3.2.3). Catalysed by glutathione synthase: gshB (I6G29_01035).

Proline degradation, proline => glutamate (module M00970, complete in this genome)
(1) L-Proline <=> (S)-1-Pyrroline-5-carboxylate. L-Proline + Quinone <=> (S)-1-Pyrroline-5-carboxylate + Hydroquinone (R01253, EC 1.5.5.2). Catalysed by RHH-type transcriptional regulator, proline utilization regulon repressor / proline dehydrogenase / delta 1-pyrroline-5-carboxylate dehydrogenase: putA (I6G29_06520).
(2) (S)-1-Pyrroline-5-carboxylate <=> L-Glutamate 5-semialdehyde. L-Glutamate 5-semialdehyde <=> (S)-1-Pyrroline-5-carboxylate + H2O (R03314). Non-enzymatic.
(3) L-Glutamate 5-semialdehyde <=> L-Glutamate. L-Glutamate 5-semialdehyde + NADP+ + H2O <=> L-Glutamate + NADPH + H+ (R13148, EC 1.2.1.88). Catalysed by RHH-type transcriptional regulator, proline utilization regulon repressor / proline dehydrogenase / delta 1-pyrroline-5-carboxylate dehydrogenase: putA.

beta-Oxidation (module M00087, partly present)
(1) Palmitoyl-CoA <=> trans-Hexadec-2-enoyl-CoA. Palmitoyl-CoA + FAD <=> trans-Hexadec-2-enoyl-CoA + FADH2 (R01279, EC 1.3.8.7). Catalysed by acyl-CoA dehydrogenase: I6G29_06925.
(2) trans-Hexadec-2-enoyl-CoA <=> (S)-3-Hydroxyhexadecanoyl-CoA. (S)-3-Hydroxyhexadecanoyl-CoA <=> trans-Hexadec-2-enoyl-CoA + H2O (R04738, EC 4.2.1.17). Catalysed by 3-hydroxyacyl-CoA dehydrogenase / enoyl-CoA hydratase / 3-hydroxybutyryl-CoA epimerase / enoyl-CoA isomerase: fadB (I6G29_08565).
(3) (S)-3-Hydroxyhexadecanoyl-CoA <=> 3-Oxopalmitoyl-CoA. (S)-3-Hydroxyhexadecanoyl-CoA + NAD+ <=> 3-Oxopalmitoyl-CoA + NADH + H+ (R04737, EC 1.1.1.35). Catalysed by 3-hydroxyacyl-CoA dehydrogenase / enoyl-CoA hydratase / 3-hydroxybutyryl-CoA epimerase / enoyl-CoA isomerase: fadB.
(4) 3-Oxopalmitoyl-CoA <=> Tetradecanoyl-CoA + Acetyl-CoA. Reaction R03991. No gene is listed for this step.
(5) Tetradecanoyl-CoA <=> trans-Tetradec-2-enoyl-CoA. Tetradecanoyl-CoA + FAD <=> trans-Tetradec-2-enoyl-CoA + FADH2 (R03990, EC 1.3.8.7). Catalysed by acyl-CoA dehydrogenase: I6G29_06925.
(6) trans-Tetradec-2-enoyl-CoA <=> (S)-3-Hydroxytetradecanoyl-CoA. (S)-3-Hydroxytetradecanoyl-CoA <=> trans-Tetradec-2-enoyl-CoA + H2O (R04740, EC 4.2.1.17). Catalysed by 3-hydroxyacyl-CoA dehydrogenase / enoyl-CoA hydratase / 3-hydroxybutyryl-CoA epimerase / enoyl-CoA isomerase: fadB.
(7) (S)-3-Hydroxytetradecanoyl-CoA <=> 3-Oxotetradecanoyl-CoA. (S)-3-Hydroxytetradecanoyl-CoA + NAD+ <=> 3-Oxotetradecanoyl-CoA + NADH (R04739, EC 1.1.1.35). Catalysed by 3-hydroxyacyl-CoA dehydrogenase / enoyl-CoA hydratase / 3-hydroxybutyryl-CoA epimerase / enoyl-CoA isomerase: fadB.
(8) 3-Oxotetradecanoyl-CoA <=> Lauroyl-CoA + Acetyl-CoA. Reaction R03858. No gene is listed for this step.
(9) Lauroyl-CoA <=> 2-trans-Dodecenoyl-CoA. Lauroyl-CoA + FAD <=> 2-trans-Dodecenoyl-CoA + FADH2 (R03857, EC 1.3.8.7). Catalysed by acyl-CoA dehydrogenase: I6G29_06925.
(10) 2-trans-Dodecenoyl-CoA <=> (S)-3-Hydroxydodecanoyl-CoA. (S)-3-Hydroxydodecanoyl-CoA <=> 2-trans-Dodecenoyl-CoA + H2O (R04170, EC 4.2.1.17). Catalysed by 3-hydroxyacyl-CoA dehydrogenase / enoyl-CoA hydratase / 3-hydroxybutyryl-CoA epimerase / enoyl-CoA isomerase: fadB.
(11) (S)-3-Hydroxydodecanoyl-CoA <=> 3-Oxododecanoyl-CoA. (S)-3-Hydroxydodecanoyl-CoA + NAD+ <=> 3-Oxododecanoyl-CoA + NADH + H+ (R04741, EC 1.1.1.35). Catalysed by 3-hydroxyacyl-CoA dehydrogenase / enoyl-CoA hydratase / 3-hydroxybutyryl-CoA epimerase / enoyl-CoA isomerase: fadB.
(12) 3-Oxododecanoyl-CoA <=> Decanoyl-CoA + Acetyl-CoA. Reaction R04742. No gene is listed for this step.
(13) Decanoyl-CoA <=> trans-Dec-2-enoyl-CoA. Decanoyl-CoA + FAD <=> trans-Dec-2-enoyl-CoA + FADH2 (R04754, EC 1.3.8.7). Catalysed by acyl-CoA dehydrogenase: I6G29_06925.
